GCF_020709245.1 (pascalaldo/bigg_models_data): genome-scale metabolic model of an organism or community that the file does not name
File GCF_020709245.1.xml in the GitHub repository pascalaldo/bigg_models_data.

The model has 1364 reactions, 858 metabolites and 894 genes. Metabolites by compartment: cytosol 587, extracellular space 189, periplasm 82.
The model file names no subsystems; reactions are grouped by the subsystem or pathway that their identifiers have in BiGG, VMH, KEGG or MetaCyc, so a group may be only a fragment of its pathway.

Subsystems (reactions, genes):
- Reactions with no subsystem: 198, 7
- Transport: 125, 171
- Nucleotide Salvage Pathway: 89, 82
- Cofactor and Prosthetic Group Biosynthesis: 85, 77
- Alternate Carbon Metabolism: 79, 112
- Transport, Inner Membrane: 52, 61
- Nucleotide Metabolism: 43, 14
- Inorganic Ion Transport and Metabolism: 29, 19
- Transport, extracellular: 28, 51
- Amino Acid Metabolism: 27, 6
- Glycolysis / Gluconeogenesis: 25, 39
- Transport, Outer Membrane Porin: 23, 2
- Purine and Pyrimidine Biosynthesis: 22, 31
- Methionine Metabolism: 20, 25
- Pyrimidine metabolism: 19, 7
- Arginine and proline metabolism: 18, 17
- Tyrosine, Tryptophan, and Phenylalanine Metabolism: 18, 23
- Valine, leucine, and isoleucine metabolism: 17, 15
- Cell Envelope Biosynthesis: 17, 22
- Murein Recycling: 15, 11
- Pentose phosphate pathway: 14, 36
- Pyruvate metabolism: 13, 26
- Transport, Outer Membrane: 13, 0
- Threonine and Lysine Metabolism: 13, 20
- Cofactor and Prosthetic Group Metabolism: 13, 16
- Butanoate metabolism: 12, 9
- ATP-driven transport: 12, 20
- Glycine and Serine Metabolism: 11, 17
- Glycerophospholipid metabolism: 11, 9
- Murein Biosynthesis: 11, 6
- Histidine metabolism: 10, 13
- Alanine and Aspartate Metabolism: 9, 16
- Carbohydrates and related molecules: 9, 7
- Secondary transporters: 9, 7
- Carbohydrate Metabolism: 8, 9
- Starch and sucrose metabolism: 8, 10
- Purine metabolism: 8, 4
- Transport, ABC system: 8, 3
- Fructose and mannose metabolism: 7, 12
- Citric Acid Cycle: 7, 6
- Nucleotides and nucleic acids: 7, 3
- Oxidative Phosphorylation: 7, 16
- Metabolite Repair: 7, 1
- PEP-dependent transporter: 6, 23
- Amino acids and related molecules: 6, 6
- Folate Metabolism: 6, 5
- Glutamate metabolism: 6, 12
- Central Metabolism: 5, 4
- Membrane Lipid Metabolism: 5, 11
- Cysteine Metabolism: 5, 13
- Phenylalanine, tyrosine and tryptophan biosynthesis: 5, 4
- Alternate Carbon and Nitrogen source, Dipeptide Metabolism: 5, 1
- Transport of unknown mechanism: 5, 0
- Lipids: 4, 5
- Fatty Acid Degradation: 4, 1
- PHAs Metabolism: 4, 0
- Lysine biosynthesis: 4, 3
- Galactose metabolism: 4, 4
- Exchange and demand reactions: 3, 0
- Riboflavin metabolism: 3, 5
- Nucleotides: 3, 2
- Stickland Reaction: 3, 3
- Glycerolipid metabolism: 3, 3
- Glycine, serine and threonine metabolism: 3, 2
- Nicotinate and nicotinamide metabolism: 3, 2
- Cell Envelope Biosynthesis, Cellulose Metabolism: 3, 0
- NAD Metabolism: 3, 5
- Valine, leucine and isoleucine degradation: 3, 3
- Lipid Metabolism: 3, 3
- Anaplerotic Reactions: 3, 3
- Cell Wall/Membrane/Envelope Metabolism: 3, 3
- Phosphonate and phosphate metabolism: 3, 4
- Fatty Acid Metabolism: 2, 1
- Energy Production and Conversion: 2, 2
- aminophosphonate metabolism: 2, 1
- Vitamin B12 and protoheme metabolism: 2, 1
- Aromatic Compound degradation: 2, 0
- ROS Detoxification: 2, 2
- Alternate Carbon and Nitrogen source, Amines and Polyamines Metabolism: 2, 1
- Folate biosynthesis: 2, 0
- Iron uptake and metabolism: 2, 0
- Oxidoreduction of electron transfer metabolites: 2, 3
- Alternate Carbon source: 2, 4
- Glyoxylate Metabolism: 2, 3
- Glyoxylate and dicarboxylate metabolism: 2, 2
- Amino acid metabolism: Valine, Leucine and Isoleucine biosynthesis: 2, 1
- Mannitol Metabolism: 2, 1
- Alanine, aspartate and glutamate metabolism: 2, 1
- Nitrogen metabolism: 2, 1
- Biomass and maintenance functions: 2, 1
- Aminosugar metabolism: 2, 1
- Alternate Carbon: 1, 1
- Pantothenate and CoA biosynthesis: 1, 0
- Ubiquinone and other terpenoid-quinone biosynthesis: 1, 0
- Aromatic Acid Breakdown: 1, 1
- Alternate Carbon, Butanediol Metabolism: 1, 2
- Coenzymes and prosthetic groups: 1, 1
- Purine metabolism (De novo): 1, 1
- IMP Biosynthesis: 1, 1
- Cofactor and Prosthetic Group Biosynthesis, Pantothenate and CoA Biosynthesis: 1, 1
- Lysine degradation: 1, 0
- Energy Metabolism: 1, 1
- Transport, solvent extrusion: 1, 1
- Phosphate and sulfur: 1, 0
- Membrane bioenergetics: 1, 1
- Putative Transporters: 1, 1
- Glutathione metabolism: 1, 1
- Nitrite metabolism: 1, 1
- Citrate cycle (TCA cycle): 1, 1
- Terpenoid backbone biosynthesis: 1, 1
- Methylglyoxal Metabolism: 1, 0
- Inositol phosphate metabolism: 1, 0
- Sulfur metabolism: 1, 0
- Cofactor biosynthesis: Folate biosynthesis: 1, 1
- beta-Alanine metabolism: 1, 1
- Other: 1, 0
- TCA cycle: 1, 2
- Vitamins and Cofactor Biosynthesis: 1, 1
- CoA Biosynthesis: 1, 1
- Translation: 1, 1
- Raffinose Metabolism: 1, 1
- Thiamine metabolism: 1, 1
- Tryptophan metabolism: 1, 1
- Amino sugar and nucleotide sugar metabolism: 1, 1
- Channel-type facilitator: 1, 3

Biomass reaction Biomass reaction: 0.000223 10-Formyltetrahydrofolate + 0.513689 L-Alanine + 0.000223 S-Adenosyl-L-methionine + 0.295792 L-Arginine + 0.241055 L-Asparagine + 0.241055 L-Aspartate + 54.1248 ATP + 0.005205 Calcium + 0.005205 Chloride + 0.000576 Coenzyme A + 0.0001 Co2+ + 0.133508 CTP + 0.000709 Copper + 0.09158 L-Cysteine + 0.026166 DATP + 0.027017 DCTP + 0.027017 DGTP + 0.026166 DTTP + 0.000223 Flavin adenine dinucleotide oxidized + 0.006715 Fe2+ + 0.007808 Iron (Fe3+) + 0.26316 L-Glutamine + 0.26316 L-Glutamate + 0.612638 Glycine + 0.215096 GTP + 48.6015 H2O + 0.094738 L-Histidine + 0.290529 L-Isoleucine + 0.195193 Potassium + 0.450531 L-Leucine + 0.343161 L-Lysine + 0.153686 L-Methionine + 0.008675 Magnesium + 0.000223 5,10-Methylenetetrahydrofolate + 0.000691 Manganese + 0.0001 Menaquinol 8 + 0.001831 Nicotinamide adenine dinucleotide + 0.000447 Nicotinamide adenine dinucleotide phosphate + 0.185265 L-Phenylalanine + 0.221055 L-Proline + 0.000223 Pyridoxal 5'-phosphate + 0.000223 Riboflavin C17H20N4O6 + 0.215792 L-Serine + 0.004338 Sulfate + 0.000223 5,6,7,8-Tetrahydrofolate + 0.000223 Thiamine diphosphate + 0.253687 L-Threonine + 0.056843 L-Tryptophan + 0.137896 L-Tyrosine + 0.1 Undecaprenyl-diphospho-N-acetylmuramoyl-(N-acetylglucosamine)-L-ala-D-glu-meso-2,6-diaminopimeloyl-D-ala-D-ala + 0.144104 UTP + 0.423162 L-Valine + 0.000341 Zinc => 53.95 ADP + 53.95 H+ + 53.9457 Phosphate + 0.773903 Diphosphate